One subsystem of SRR9206312.asm1 (Gibbons-Lab/2021_microbiome_course_data), a genome-scale metabolic model of an organism or community that the file does not name: 44 reactions and 32 genes.
The model file names no subsystems; reactions are grouped by the subsystem or pathway that their identifiers have in BiGG, VMH, KEGG or MetaCyc, so a group may be only a fragment of its pathway.

reaction | equation | compartment | EC | gene rule | PMID
3-hydroxyacyl-[acyl-carrier-protein] dehydratase (n-C8:0) | (R)-3-Hydroxyoctanoyl-[acyl-carrier protein] -> H2O + Trans-Oct-2-enoyl-[acyl-carrier protein] | cytosol | 2.3.1.-, 2.3.1.85, 2.3.1.86, 4.2.1.58, 4.2.1.59, 4.2.1.61 | k141_20_133 | -
Enoyl-[acyl-carrier-protein] reductase (NADH) (n-C8:0) | H+ + NADH + Trans-Oct-2-enoyl-[acyl-carrier protein] -> NAD+ + Octanoyl-ACP (n-C8:0ACP) | cytosol | 2.3.1.- | k141_91_26 | -
Fatty-acyl-ACP hydrolase | H2O + Octanoyl-ACP (n-C8:0ACP) -> Acyl carrier protein + H+ + Octanoate (n-C8:0) | cytosol | 3.1.2.21 | - | -
Acyl-[acyl-carrier-protein] synthetase  (n-C14:1) | Acyl carrier protein + ATP + Tetradecenoate (n-C14:1) -> AMP + Diphosphate + Cis-tetradec-7-enoyl-[acyl-carrier protein] (n-C14:1) | cytosol | 6.2.1.20 | k141_127_124 or k141_92_59 or (k141_31_17 and k141_92_59) | -
Acyl-[acyl-carrier-protein] synthetase  (n-C16:1) | Acyl carrier protein + ATP + Hexadecenoate (n-C16:1) -> AMP + Cis-hexadec-9-enoyl-[acyl-carrier protein] (n-C16:1) + Diphosphate | cytosol | - | k141_127_124 or k141_92_59 or (k141_31_17 and k141_92_59) | -
Acyl-[acyl-carrier-protein] synthetase  (n-C12:0) | Acyl carrier protein + ATP + Dodecanoate (n-C12:0) -> AMP + Dodecanoyl-ACP (n-C12:0ACP) + Diphosphate | cytosol | 6.2.1. | k141_127_124 or k141_92_59 or (k141_31_17 and k141_92_59) | -
Acyl-[acyl-carrier-protein] synthetase  (n-C8:0) | Acyl carrier protein + ATP + Octanoate (n-C8:0) -> AMP + Octanoyl-ACP (n-C8:0ACP) + Diphosphate | cytosol | 6.2.1. | k141_127_124 or k141_92_59 or (k141_31_17 and k141_92_59) | -
D-alanine-D-alanine ligase (reversible) | 2 D-Alanine + ATP <-> ADP + D-Alanyl-D-alanine + H+ + Phosphate | cytosol | 6.3.2.4 | k141_144_39 or k141_46_120 or k141_82_92 | -
UDP-N-acetylmuramoyl-L-alanyl-D-glutamyl-meso-2,6-diaminopimeloyl-D-alanyl-D-alanine synthetase | D-Alanyl-D-alanine + ATP + UDP-N-acetylmuramoyl-L-alanyl-D-gamma-glutamyl-meso-2,6-diaminopimelate -> ADP + H+ + Phosphate + UDP-N-acetylmuramoyl-L-alanyl-D-glutamyl-meso-2,6-diaminopimeloyl-D-alanyl-D-alanine | cytosol | 6.3.2.10 | k141_109_141 | -
Phospho-N-acetylmuramoyl-pentapeptide-transferase (meso-2,6-diaminopimelate) | Undecaprenyl phosphate + UDP-N-acetylmuramoyl-L-alanyl-D-glutamyl-meso-2,6-diaminopimeloyl-D-alanyl-D-alanine -> Undecaprenyl-diphospho-N-acetylmuramoyl-L-alanyl-D-glutamyl-meso-2,6-diaminopimeloyl-D-alanyl-D-alanine + UMP | cytosol | 2.7.8.13 | k141_43_21 | -
UDP-N-acetylglucosamine-N-acetylmuramyl-(pentapeptide)pyrophosphoryl-undecaprenol N-acetylglucosamine transferase | UDP-N-acetyl-D-glucosamine + Undecaprenyl-diphospho-N-acetylmuramoyl-L-alanyl-D-glutamyl-meso-2,6-diaminopimeloyl-D-alanyl-D-alanine -> H+ + Undecaprenyl-diphospho-N-acetylmuramoyl-(N-acetylglucosamine)-L-ala-D-glu-meso-2,6-diaminopimeloyl-D-ala-D-ala + UDP | cytosol | 2.4.1.227 | k141_43_25 | -
Fatty-acid-CoA ligase (decanoate transport via vectoral Co-A coupling) | ATP [cytosol] + CoA [cytosol] + Decanoate (n-C10:0) [periplasm] + H+ [periplasm] -> AMP [cytosol] + Decanoyl-CoA (n-C10:0CoA) [cytosol] + H+ [cytosol] + Diphosphate [cytosol] | several | - | k141_127_124 or k141_136_9 or k141_137_23 or k141_58_48 | -
Fatty-acid-CoA thioesterase (decanoate) | Decanoyl-CoA (n-C10:0CoA) + H2O -> CoA + Decanoate (n-C10:0) + H+ | cytosol | 3.1.2.2 | - | -
Fatty-acid-CoA ligase (dodecanoate transport via vectoral Co-A coupling) | ATP [cytosol] + CoA [cytosol] + Dodecanoate (n-C12:0) [periplasm] + H+ [periplasm] -> AMP [cytosol] + Dodecanoyl-CoA (n-C12:0CoA) [cytosol] + H+ [cytosol] + Diphosphate [cytosol] | several | - | k141_127_124 or k141_136_9 or k141_137_23 or k141_58_48 | -
Fatty-acid-CoA thioesterase (dodecanoate) | Dodecanoyl-CoA (n-C12:0CoA) + H2O -> CoA + Dodecanoate (n-C12:0) + H+ | cytosol | 3.1.2.2 | - | -
Fatty-acid-CoA ligase (tetradecanoate transport via vectoral Co-A coupling) | ATP [cytosol] + CoA [cytosol] + H+ [periplasm] + Tetradecanoate (n-C14:0) [periplasm] -> AMP [cytosol] + H+ [cytosol] + Diphosphate [cytosol] + Tetradecanoyl-CoA (n-C14:0CoA) [cytosol] | several | - | k141_127_124 or k141_136_9 or k141_137_23 or k141_58_48 | -
Fatty-acid-CoA thioesterase (tetradecanoate) | H2O + Tetradecanoyl-CoA (n-C14:0CoA) -> CoA + H+ + Tetradecanoate (n-C14:0) | cytosol | 3.1.2.2 | - | -
Fatty-acid-CoA ligase (tetradecenoate transport via vectoral Co-A coupling) | ATP [cytosol] + CoA [cytosol] + H+ [periplasm] + Tetradecenoate (n-C14:1) [periplasm] -> AMP [cytosol] + H+ [cytosol] + Diphosphate [cytosol] + Tetradecenoyl-CoA (n-C14:1CoA) [cytosol] | several | - | k141_127_124 or k141_136_9 or k141_137_23 or k141_58_48 | -
Fatty-acid-CoA thioesterase (tetradecenoate) | H2O + Tetradecenoyl-CoA (n-C14:1CoA) -> CoA + H+ + Tetradecenoate (n-C14:1) | cytosol | - | - | -
Fatty-acid-CoA ligase (hexadecanoate transport via vectoral Co-A coupling) | ATP [cytosol] + CoA [cytosol] + H+ [periplasm] + Hexadecanoate (n-C16:0) [periplasm] -> AMP [cytosol] + H+ [cytosol] + Palmitoyl-CoA (n-C16:0CoA) [cytosol] + Diphosphate [cytosol] | several | - | k141_127_124 or k141_136_9 or k141_137_23 or k141_58_48 | -
Fatty-acid-CoA thioesterase (hexadecanoate) | H2O + Palmitoyl-CoA (n-C16:0CoA) -> CoA + H+ + Hexadecanoate (n-C16:0) | cytosol | 3.1.2.2, 3.1.2.22 | - | -
Fatty-acid-CoA ligase (hexadecenoate transport via vectoral Co-A coupling) | ATP [cytosol] + CoA [cytosol] + H+ [periplasm] + Hexadecenoate (n-C16:1) [periplasm] -> AMP [cytosol] + H+ [cytosol] + Hexadecenoyl-CoA (n-C16:1CoA) [cytosol] + Diphosphate [cytosol] | several | - | k141_127_124 or k141_136_9 or k141_137_23 or k141_58_48 | -
Fatty-acid-CoA thioesterase (hexadecenoate) | H2O + Hexadecenoyl-CoA (n-C16:1CoA) -> CoA + H+ + Hexadecenoate (n-C16:1) | cytosol | - | - | -
Fatty-acid-CoA ligase (octadecanoate transport via vectoral Co-A coupling) | ATP [cytosol] + CoA [cytosol] + H+ [periplasm] + Octadecanoate (n-C18:0) [periplasm] -> AMP [cytosol] + H+ [cytosol] + Diphosphate [cytosol] + Stearoyl-CoA (n-C18:0CoA) [cytosol] | several | - | k141_127_124 or k141_136_9 or k141_137_23 or k141_58_48 | -
Fatty-acid-CoA thioesterase (octadecanoate) | H2O + Stearoyl-CoA (n-C18:0CoA) -> CoA + H+ + Octadecanoate (n-C18:0) | cytosol | 3.1.2.2 | - | -
Fatty-acid-CoA ligase (octadecenoate transport via vectoral Co-A coupling) | ATP [cytosol] + CoA [cytosol] + H+ [periplasm] + Octadecenoate (n-C18:1) [periplasm] -> AMP [cytosol] + H+ [cytosol] + Octadecenoyl-CoA (n-C18:1CoA) [cytosol] + Diphosphate [cytosol] | several | - | k141_127_124 or k141_136_9 or k141_137_23 or k141_58_48 | -
Fatty-acid-CoA ligase (hexanoate transport via vectoral Co-A coupling) | ATP [cytosol] + CoA [cytosol] + H+ [periplasm] + Hexanoate (n-C6:0) [periplasm] -> AMP [cytosol] + H+ [cytosol] + Hexanoyl-CoA (n-C6:0CoA) [cytosol] + Diphosphate [cytosol] | several | - | k141_127_124 or k141_136_9 or k141_137_23 or k141_58_48 | -
Fatty-acid-CoA thioesterase (hexanoate) | H2O + Hexanoyl-CoA (n-C6:0CoA) -> CoA + H+ + Hexanoate (n-C6:0) | cytosol | - | - | -
Fatty-acid-CoA ligase (octanoate transport via vectoral Co-A coupling) | ATP [cytosol] + CoA [cytosol] + H+ [periplasm] + Octanoate (n-C8:0) [periplasm] -> AMP [cytosol] + H+ [cytosol] + Octanoyl-CoA (n-C8:0CoA) [cytosol] + Diphosphate [cytosol] | several | - | k141_127_124 or k141_136_9 or k141_137_23 or k141_58_48 | -
Glucosamine-1-phosphate N-acetyltransferase | Acetyl-CoA + D-Glucosamine 1-phosphate -> N-Acetyl-D-glucosamine 1-phosphate + CoA + H+ | cytosol | 2.3.1.157, 2.3.1.4 | k141_46_108 or k141_58_23 or k141_60_8 | -
UDP-N-acetylglucosamine diphosphorylase | N-Acetyl-D-glucosamine 1-phosphate + H+ + UTP -> Diphosphate + UDP-N-acetyl-D-glucosamine | cytosol | 2.7.7.23 | k141_46_108 or k141_58_23 or k141_60_8 | -
UDP-N-acetylglucosamine 1-carboxyvinyltransferase | Phosphoenolpyruvate + UDP-N-acetyl-D-glucosamine -> Phosphate + UDP-N-acetyl-3-O-(1-carboxyvinyl)-D-glucosamine | cytosol | 2.5.1.7 | k141_82_46 | -
UDP-N-acetylenolpyruvoylglucosamine reductase | H+ + NADPH + UDP-N-acetyl-3-O-(1-carboxyvinyl)-D-glucosamine -> NADP+ + UDP-N-acetylmuramate | cytosol | 1.3.1.98 | k141_46_12 | -
UDP-N-acetylmuramoyl-L-alanine synthetase | L-Alanine + ATP + UDP-N-acetylmuramate -> ADP + H+ + Phosphate + UDP-N-acetylmuramoyl-L-alanine | cytosol | 6.3.2.8 | k141_43_23 or k141_43_27 | -
UDP-N-acetylmuramoyl-L-alanyl-D-glutamate synthetase | ATP + D-Glutamate + UDP-N-acetylmuramoyl-L-alanine -> ADP + H+ + Phosphate + UDP-N-acetylmuramoyl-L-alanyl-D-glutamate | cytosol | 6.3.2.9 | k141_43_23 | -
UDP-N-acetylmuramoyl-L-alanyl-D-glutamyl-meso-2,6-diaminopimelate synthetase | Meso-2,6-Diaminoheptanedioate + ATP + UDP-N-acetylmuramoyl-L-alanyl-D-glutamate -> ADP + H+ + Phosphate + UDP-N-acetylmuramoyl-L-alanyl-D-gamma-glutamyl-meso-2,6-diaminopimelate | cytosol | 6.3.2.13 | k141_43_20 | -
UTP-glucose-1-phosphate uridylyltransferase (irreversible) | D-Glucose 1-phosphate + H+ + UTP -> Diphosphate + UDPglucose | cytosol | 2.7.7.64, 2.7.7.9 | k141_58_10 or k141_60_8 | -
Glutamine-fructose-6-phosphate transaminase | D-Fructose 6-phosphate + L-Glutamine -> D-Glucosamine 6-phosphate + L-Glutamate | cytosol | 2.6.1.16 | k141_38_19 | -
Phosphoglucosamine mutase | D-Glucosamine 1-phosphate <-> D-Glucosamine 6-phosphate | cytosol | 5.4.2.10 | k141_55_7 or k141_91_33 | -
Glutamate racemase | D-Glutamate <-> L-Glutamate | cytosol | 5.1.1.3 | k141_144_30 | -
Mannose-1-phosphate guanylyltransferase (GDP) | GDP + H+ + D-Mannose 1-phosphate -> GDP-D-mannose + Phosphate | cytosol | 2.7.7.22 | k141_137_22 or k141_38_23 or k141_58_10 | -
Myo-inositol 1-phosphatase | H2O + 1D-myo-Inositol 1-phosphate -> Myo-Inositol + Phosphate | cytosol | 3.1.3.25 | k141_137_42 | -
Undecaprenyl-diphosphatase | H2O + Undecaprenyl diphosphate -> H+ + Phosphate + Undecaprenyl phosphate | cytosol | - | k141_27_9 or k141_70_46 | -
Undecaprenyl-diphosphatase (periplasm) | H2O + Undecaprenyl diphosphate -> H+ + Phosphate + Undecaprenyl phosphate | extracellular space | - | k141_70_46 | -

Genes: k141_20_133, k141_127_124, k141_92_59, k141_31_17, k141_144_39, k141_46_120, k141_82_92, k141_91_26, k141_136_9, k141_137_23, k141_58_48, k141_46_108, k141_58_23, k141_60_8, k141_58_10, k141_38_19, k141_144_30, k141_137_22, k141_38_23, k141_137_42, k141_43_21, k141_55_7, k141_91_33, k141_43_20, k141_82_46, k141_43_25, k141_43_23, k141_43_27, k141_46_12, k141_27_9, k141_70_46, k141_109_141

Subsystem: Cell Envelope Biosynthesis